698955.3 (emmamglass/Gardnerella_Pangenome): Riboflavin metabolism
Organism: Gardnerella vaginalis 55152
5 reactions and 4 genes.
The model file names no subsystems; reactions are grouped by the subsystem or pathway that their identifiers have in BiGG, VMH, KEGG or MetaCyc, so a group may be only a fragment of its pathway.
Identifiers like clt:CM240_0372 are KEGG genes, often of other species, which seem to stand in for this genome's matching genes.

1. 5-amino-6-(5-phosphoribitylamino)uracil phosphatase (rxn31834_c), EC 3.1.3.-, 3.1.3.104
   5-Amino-6--5-phosphoribitylaminouracil + H2O → 4--1-D-Ribitylamino-5-aminouracil + Phosphate  (cytosol)
   Genes: clt:CM240_0372

2. Fad Pyrophosphatase (rxn33436_c), EC 3.6.1.18, 3.6.1.9
   H2O + FAD → AMP + FMN + 2 H+  (cytosol)

3. ATP:riboflavin 5'-phosphotransferase (rxn32424_c), EC 2.7.1.26
   Riboflavin + ATP ⇌ FMN + ADP  (cytosol)
   Genes: pra:PALO_10240 or gvg:HMPREF0421_20346 or sbr:SY1_23010

4. Fmn Hydrolase (rxn38689_c), EC 3.1.3.-, 3.1.3.102, 3.1.3.2
   H2O + FMN → Phosphate + H+ + Riboflavin  (cytosol)
   Genes: pra:PALO_10240

5. ATP:FMN adenylyltransferase (rxn33129_c), EC 2.7.7.2
   ATP + FMN → FAD + PPi  (cytosol)
   Genes: gvg:HMPREF0421_20346 or sbr:SY1_23010